One subsystem of ecModel_batch (SysBioChalmers/EnzymeConstrained_humanModels), a genome-scale metabolic model of Homo sapiens: 34 reactions and 10 genes.

1. (arm)
   13(S)-HPODE + H+ + NADPH -> pmet_HMR_2441  (cytosol)
   Genes: GPX7 or PRDX6 or GPX8 or GPX4 or GPX1

2. (No1)
   4.1459e-07 prot_Q96SL4 [extracellular] + pmet_HMR_2441 [cytosol] -> 13(S)-HODE [cytosol] + H2O [cytosol] + NADP+ [cytosol]
   Genes: GPX7

3. (No2)
   1.3275e-08 prot_P30041 [extracellular] + pmet_HMR_2441 [cytosol] -> 13(S)-HODE [cytosol] + H2O [cytosol] + NADP+ [cytosol]
   Genes: PRDX6

4. (No3)
   4.1459e-07 prot_Q8TED1 [extracellular] + pmet_HMR_2441 [cytosol] -> 13(S)-HODE [cytosol] + H2O [cytosol] + NADP+ [cytosol]
   Genes: GPX8

5. (No4)
   3.0525e-06 prot_P36969 [extracellular] + pmet_HMR_2441 [cytosol] -> 13(S)-HODE [cytosol] + H2O [cytosol] + NADP+ [cytosol]
   Genes: GPX4

6. (No5)
   4.1459e-07 prot_P07203 [extracellular] + pmet_HMR_2441 [cytosol] -> 13(S)-HODE [cytosol] + H2O [cytosol] + NADP+ [cytosol]
   Genes: GPX1

7. (arm)
   H+ + linoleate + NADPH + O2 -> pmet_HMR_2455  (cytosol)
   Genes: CYP1B1 or CYP1A1 or CYP2U1 or CYP2S1

8. (No1)
   2.1786e-05 prot_Q16678 [extracellular] + pmet_HMR_2455 [cytosol] -> 9(10)-EpOME [cytosol] + H2O [cytosol] + NADP+ [cytosol]
   Genes: CYP1B1

9. (No1)
   9(10)-EpOME [cytosol] + H2O [cytosol] + 0.00020745 prot_P07099 [extracellular] -> 9,10-hydroxyoctadec-12(Z)-enoate [cytosol]
   Genes: EPHX1

10. (reversible) (No1)
   9,10-hydroxyoctadec-12(Z)-enoate [cytosol] + 0.00020745 prot_P07099 [extracellular] -> 9(10)-EpOME [cytosol] + H2O [cytosol]
   Genes: EPHX1

11. (No2)
   2.1786e-05 prot_P04798 [extracellular] + pmet_HMR_2455 [cytosol] -> 9(10)-EpOME [cytosol] + H2O [cytosol] + NADP+ [cytosol]
   Genes: CYP1A1

12. (No3)
   pmet_HMR_2455 [cytosol] + 2.1786e-05 prot_Q7Z449 [extracellular] -> 9(10)-EpOME [cytosol] + H2O [cytosol] + NADP+ [cytosol]
   Genes: CYP2U1

13. (No4)
   pmet_HMR_2455 [cytosol] + 2.1786e-05 prot_Q96SQ9 [extracellular] -> 9(10)-EpOME [cytosol] + H2O [cytosol] + NADP+ [cytosol]
   Genes: CYP2S1

14. (arm)
   H+ + linoleate + NADPH + O2 -> pmet_HMR_2456  (endoplasmic reticulum)
   Genes: CYP1B1 or CYP1A1 or CYP2U1 or CYP2S1

15. (No1)
   2.1786e-05 prot_Q16678 [extracellular] + pmet_HMR_2456 [endoplasmic reticulum] -> 9(10)-EpOME [endoplasmic reticulum] + H2O [endoplasmic reticulum] + NADP+ [endoplasmic reticulum]
   Genes: CYP1B1

16. (No1)
   9(10)-EpOME [endoplasmic reticulum] + H2O [endoplasmic reticulum] + 0.00020745 prot_P07099 [extracellular] -> 9,10-hydroxyoctadec-12(Z)-enoate [endoplasmic reticulum]
   Genes: EPHX1

17. (reversible) (No1)
   9,10-hydroxyoctadec-12(Z)-enoate [endoplasmic reticulum] + 0.00020745 prot_P07099 [extracellular] -> 9(10)-EpOME [endoplasmic reticulum] + H2O [endoplasmic reticulum]
   Genes: EPHX1

18. (No2)
   2.1786e-05 prot_P04798 [extracellular] + pmet_HMR_2456 [endoplasmic reticulum] -> 9(10)-EpOME [endoplasmic reticulum] + H2O [endoplasmic reticulum] + NADP+ [endoplasmic reticulum]
   Genes: CYP1A1

19. (No3)
   2.1786e-05 prot_Q7Z449 [extracellular] + pmet_HMR_2456 [endoplasmic reticulum] -> 9(10)-EpOME [endoplasmic reticulum] + H2O [endoplasmic reticulum] + NADP+ [endoplasmic reticulum]
   Genes: CYP2U1

20. (No4)
   2.1786e-05 prot_Q96SQ9 [extracellular] + pmet_HMR_2456 [endoplasmic reticulum] -> 9(10)-EpOME [endoplasmic reticulum] + H2O [endoplasmic reticulum] + NADP+ [endoplasmic reticulum]
   Genes: CYP2S1

21. (arm)
   H+ + linoleate + NADPH + O2 -> pmet_HMR_2457  (cytosol)
   Genes: CYP1B1 or CYP1A1 or CYP2U1 or CYP2S1

22. (No1)
   2.1786e-05 prot_Q16678 [extracellular] + pmet_HMR_2457 [cytosol] -> 12(13)-EpOME [cytosol] + H2O [cytosol] + NADP+ [cytosol]
   Genes: CYP1B1

23. (No1)
   12(13)-EpOME [cytosol] + H2O [cytosol] + 0.00020745 prot_P07099 [extracellular] -> 12,13-hydroxyoctadec-9(z)-enoate [cytosol]
   Genes: EPHX1

24. (reversible) (No1)
   12,13-hydroxyoctadec-9(z)-enoate [cytosol] + 0.00020745 prot_P07099 [extracellular] -> 12(13)-EpOME [cytosol] + H2O [cytosol]
   Genes: EPHX1

25. (No2)
   2.1786e-05 prot_P04798 [extracellular] + pmet_HMR_2457 [cytosol] -> 12(13)-EpOME [cytosol] + H2O [cytosol] + NADP+ [cytosol]
   Genes: CYP1A1

26. (No3)
   2.1786e-05 prot_Q7Z449 [extracellular] + pmet_HMR_2457 [cytosol] -> 12(13)-EpOME [cytosol] + H2O [cytosol] + NADP+ [cytosol]
   Genes: CYP2U1

27. (No4)
   2.1786e-05 prot_Q96SQ9 [extracellular] + pmet_HMR_2457 [cytosol] -> 12(13)-EpOME [cytosol] + H2O [cytosol] + NADP+ [cytosol]
   Genes: CYP2S1

28. (arm)
   H+ + linoleate + NADPH + O2 -> pmet_HMR_2458  (endoplasmic reticulum)
   Genes: CYP1B1 or CYP1A1 or CYP2U1 or CYP2S1

29. (No1)
   2.1786e-05 prot_Q16678 [extracellular] + pmet_HMR_2458 [endoplasmic reticulum] -> 12(13)-EpOME [endoplasmic reticulum] + H2O [endoplasmic reticulum] + NADP+ [endoplasmic reticulum]
   Genes: CYP1B1

30. (No1)
   12(13)-EpOME [endoplasmic reticulum] + H2O [endoplasmic reticulum] + 0.00020745 prot_P07099 [extracellular] -> 12,13-hydroxyoctadec-9(z)-enoate [endoplasmic reticulum]
   Genes: EPHX1

31. (reversible) (No1)
   12,13-hydroxyoctadec-9(z)-enoate [endoplasmic reticulum] + 0.00020745 prot_P07099 [extracellular] -> 12(13)-EpOME [endoplasmic reticulum] + H2O [endoplasmic reticulum]
   Genes: EPHX1

32. (No2)
   2.1786e-05 prot_P04798 [extracellular] + pmet_HMR_2458 [endoplasmic reticulum] -> 12(13)-EpOME [endoplasmic reticulum] + H2O [endoplasmic reticulum] + NADP+ [endoplasmic reticulum]
   Genes: CYP1A1

33. (No3)
   2.1786e-05 prot_Q7Z449 [extracellular] + pmet_HMR_2458 [endoplasmic reticulum] -> 12(13)-EpOME [endoplasmic reticulum] + H2O [endoplasmic reticulum] + NADP+ [endoplasmic reticulum]
   Genes: CYP2U1

34. (No4)
   2.1786e-05 prot_Q96SQ9 [extracellular] + pmet_HMR_2458 [endoplasmic reticulum] -> 12(13)-EpOME [endoplasmic reticulum] + H2O [endoplasmic reticulum] + NADP+ [endoplasmic reticulum]
   Genes: CYP2S1

Subsystem: Linoleate metabolism